A KEGG organism pathway
Organism: Variovorax sp. EBFNA2 (Prokaryotes > Bacteria > Betaproteobacteria > Variovorax)
The steps and any description are KEGG's general ones. This genome's genes are matched to them by orthology.
Only part of this genome's gene assignments is listed here.

Reactions:
* L-Glutamate => L-Glutamyl 5-phosphate. ATP + L-Glutamate <=> ADP + L-Glutamyl 5-phosphate (R00239, EC 2.7.2.11). Catalysed by glutamate 5-kinase: proB (RZE79_06510).

The pathway described above: Carbapenem biosynthesis - Variovorax sp. EBFNA2
KEGG pathway vae00332
Class: Metabolism > Biosynthesis of other secondary metabolites
